5-aminoimidazole ribonucleotide biosynthesis I in Enterobacter hormaechei
Subsystem of Enterobacter-Hormaechei (paromita98/RECONSTRUCTION-OF-GENOME-SCALE-METABOLIC-MODEL), a genome-scale metabolic model of Enterobacter hormaechei. It holds 5 reactions and 3 genes.

1. 5-phosphoribosylamine:diphosphate phospho-alpha-D-ribosyltransferase (glutamate-amidating) (rxn00790_c0), EC 2.4.2.14
   H2O + L-Glutamine + PRPP -> PPi + H+ + L-Glutamate + 5-Phosphoribosylamine  (cytosol)
   Genes: NZ_CP035385_1_3316926_3315412
   KEGG R01072; MetaNetX MNXR100287

2. 5-Phospho-D-ribosylamine:glycine ligase (ADP-forming) (rxn02895_c0), EC 6.3.4.13, 6.3.1.3
   ATP + Glycine + 5-Phosphoribosylamine -> Phosphate + H+ + ADP + GAR  (cytosol)
   Genes: NZ_CP035385_1_272925_271645
   KEGG R04144; MetaNetX MNXR103139

3. 10-Formyltetrahydrofolate:5'-phosphoribosylglycinamide formyltransferase (rxn03004_c0), EC 2.1.2.2
   10-Formyltetrahydrofolate + GAR <-> H+ + Tetrahydrofolate + N-Formyl-GAR  (cytosol)
   KEGG R04325; MetaNetX MNXR99623

4. 5'-Phosphoribosylformylglycinamide:L-glutamine amido-ligase (ADP-forming) (rxn03084_c0), EC 6.3.5.3
   H2O + ATP + L-Glutamine + N-Formyl-GAR -> Phosphate + H+ + ADP + L-Glutamate + 5'-Phosphoribosylformylglycinamidine  (cytosol)
   MetaNetX MNXR108904

5. 2-(Formamido)-N1-(5-phosphoribosyl)acetamidine cyclo-ligase (ADP-forming) (rxn02937_c0), EC 6.3.3.1
   ATP + 5'-Phosphoribosylformylglycinamidine -> Phosphate + H+ + ADP + AIR  (cytosol)
   Genes: NZ_CP035385_1_3422983_3424011
   MetaNetX MNXR108734

Genes: NZ_CP035385_1_3316926_3315412, NZ_CP035385_1_272925_271645, NZ_CP035385_1_3422983_3424011